Pathway: Nucleotide excision repair - Escherichia coli O157:H7 Sakai (EHEC)
KEGG pathway ecs03420
Organism: Escherichia coli O157:H7 Sakai (EHEC) (Prokaryotes > Bacteria > Enterobacteria > Escherichia)
Derived from the reference map by orthology, which does not show that the pathway is active here.
Class: Genetic Information Processing > Replication and repair

Genes:
* mfd (ECs_1492): transcription-repair coupling factor [K03723; EC 5.6.2.4]
* uvrA (ECs_5040): excinuclease ABC system protein UvrA [K03701]
* uvrB (ECs_0857): excision nuclease of nucleotide excision repair [K03702]
* uvrC (ECs_2651): excinuclease UvrABC subunit UvrC [K03703]
* uvrD (ECs_4743): DNA-dependent ATPase I and helicase II [K03657; EC 5.6.2.4]
* polA (ECs_4786): DNA polymerase I [K02335; EC 2.7.7.7]
* ligA (ECs_3283): DNA ligase [K01972; EC 6.5.1.2]
* ligB (ECs_4522): DNA ligase [K01972; EC 6.5.1.2]
